EMBL GEMs Bacillus thermoamylovorans 1A1: NAD Metabolism
Organism: Bacillus thermoamylovorans 1A1
5 reactions and 4 genes.
The model file names no subsystems; reactions are grouped by the subsystem or pathway that their identifiers have in BiGG, VMH, KEGG or MetaCyc, so a group may be only a fragment of its pathway.

1. Nicotinate-mononucleotide adenylyltransferase (NADS2), EC 6.3.5.1
   ATP + Deamino-NAD+ + L-Glutamine + H2O -> AMP + L-Glutamate + H+ + NAD+ + Diphosphate  (cytosol)
   Genes: WP_034771366.1

2. Nicotinamide ribonucleotide phosphohydrolase (NMNHYD), EC 3.1.3.5
   H2O + NMN -> Phosphate + N Ribosylnicotinamide C11H15N2O5  (cytosol)
   Genes: WP_034772138.1

3. Purine nucleoside phosphorylase (PNP), EC 2.4.2.1
   Phosphate + N Ribosylnicotinamide C11H15N2O5 <-> H+ + Nicotinamide + Alpha-D-Ribose 1-phosphate  (cytosol)
   Genes: WP_034768567.1 or WP_034770518.1

4. Nucleotide phosphatase (NP1), EC 2.4.2.1
   H+ + Nicotinate + Alpha-D-Ribose 1-phosphate -> Phosphate + Nicotinate D-ribonucleoside  (cytosol)

5. Nicotinate D-ribonucleotide synthase (ATP) (NICRNS), EC 2.7.1.173
   ATP + Nicotinate D-ribonucleoside -> ADP + H+ + Nicotinate D-ribonucleotide  (cytosol)
   Genes: WP_034772138.1

Genes: WP_034771366.1, WP_034772138.1, WP_034768567.1, WP_034770518.1